AGORA2 Acinetobacter baumannii AB 1766 8: Drug metabolism
Organism: Acinetobacter baumannii AB 1766 8
6 reactions and 2 genes.

- Chloramphenicol + proton + Nicotinamide adenine dinucleotide phosphate - reduced ⇌ Water + Nicotinamide adenine dinucleotide phosphate + Nitrosochloramphenicol in the cytosol. Chloramphenicol Microbiota nitroreduction, encoded by 1221251.3.2214.peg or 1221251.3.516.peg.
- 4 proton [cytosol] + 0.5 O2 [cytosol] + Ubiquinol-8 [cytosol] → Water [cytosol] + 4 proton [periplasm] + Ubiquinone-8 [cytosol]. Cytochrome Cbb3 oxidase (Ubiquinol), periplasmatic, no gene assigned.
- Clonazepam + 3 proton + 3 Nicotinamide adenine dinucleotide phosphate - reduced ⇌ 7-Aminoclonazepam + 2 Water + 3 Nicotinamide adenine dinucleotide phosphate in the cytosol. Clonazepam Microbiota nitroreduction, encoded by 1221251.3.2214.peg or 1221251.3.516.peg.
- ATP [cytosol] + Water [cytosol] + potassium [periplasm] → ADP [cytosol] + proton [periplasm] + potassium [cytosol] + hydrogenphosphate [cytosol]. H+/K+ Gastric/Non-Gastric P-ATPase And ABC ATPase, periplasmatic (EC 3.6.3.10, 3.6.3.12), no gene assigned.
- 3 proton + 3 Nicotinamide adenine dinucleotide phosphate - reduced + Nitrazepam, Benzalin, Neozepam ⇌ 7-Amino Nitrozepam + 2 Water + 3 Nicotinamide adenine dinucleotide phosphate in the cytosol. Nitrazepam Microbiota nitroreduction, encoded by 1221251.3.2214.peg or 1221251.3.516.peg.
- 2 proton [periplasm] + Nicotinamide adenine dinucleotide - reduced [cytosol] + Nicotinamide adenine dinucleotide phosphate [cytosol] → 2 proton [cytosol] + Nicotinamide adenine dinucleotide [cytosol] + Nicotinamide adenine dinucleotide phosphate - reduced [cytosol]. NAD(P) transhydrogenase, periplasmatic (EC 1.6.1.1), no gene assigned.

Genes: 1221251.3.2214.peg, 1221251.3.516.peg